One subsystem of AGORA2 Streptococcus dysgalactiae subsp equisimilis RE378, a genome-scale metabolic model of Streptococcus dysgalactiae subsp equisimilis RE378, version 2.01: 19 reactions and 41 genes.

1. aldehyde dehydrogenase (aminoacetaldehyde, nad[c]), EC 1.2.1.3
   Aminoacetaldehyde + H2O + NAD+ <-> Glycine + 2 H+ + NADH  (cytosol)
   Genes: WP_015017449.1
   MetaNetX MNXR27865

2. acetate kinase, EC 2.7.2.1
   Acetate + ATP <-> Acetyl phosphate + ADP  (cytosol)
   Genes: GGS_RS00690 or WP_003058485.1
   MetaNetX MNXR390

3. phosphotransacetylase, EC 2.3.1.8
   Acetyl-CoA + phosphate <-> Acetyl phosphate + CoA  (cytosol)
   Genes: WP_015016957.1 or GGS_RS04525
   MetaNetX MNXR4502

4. (R)-Acetoin racemase
   (R)-Acetoin <-> (S)-Acetoin  (cytosol)
   Genes: GGS_RS09320 or WP_015017416.1

5. alcohol dehydrogenase (glycerol), EC 1.1.1.1
   D-Glyceraldehyde + H+ + NADH <-> Glycerol + NAD+  (cytosol)
   Genes: GGS_RS00315 or WP_003055460.1 or GGS_RS00310
   MetaNetX MNXR68334

6. Dihydroxyacetone phosphotransferase, EC 2.7.1.121
   glycerone + Phosphoenolpyruvate -> Dihydroxyacetone phosphate + Pyruvate  (cytosol)
   Genes: GGS_RS02810 or GGS_RS02810 or GGS_RS02805 or GGS_RS02800
   MetaNetX MNXR1539

7. pyruvate formate lyase, EC 2.3.1.54
   CoA + Pyruvate -> Acetyl-CoA + Formate  (cytosol)
   Genes: (GGS_RS09005 or GGS_RS09630 or GGS_RS00900) or (GGS_RS02190 or GGS_RS00870 or GGS_RS09625)
   MetaNetX MNXR4175

8. acetaldehyde dehydrogenase (acetylating), EC 1.2.1.10
   Acetaldehyde + CoA + NAD+ <-> Acetyl-CoA + H+ + NADH  (cytosol)
   Genes: WP_003055472.1 or (GGS_RS09580 or GGS_RS00310 or GGS_RS09635)
   MetaNetX MNXR353

9. Acetyl-CoA:carbon-dioxide ligase (ADP-forming), EC 6.4.1.2
   Acetyl-CoA + Carboxybiotin-carboxyl-carrier protein -> Holocarboxylase (biotin covalent bound to Lys residue of apoC) + Malonyl-CoA  (cytosol)
   Genes: GGS_RS08585 and GGS_RS08590
   MetaNetX MNXR48676

10. Pyruvate-flavodoxin oxidoreductase (EC 1.2.7.-), EC 1.2.7.1
   Acetyl-CoA + CO2 + Reduced ferredoxin <-> CoA + Oxidized ferredoxin + H+ + Pyruvate  (cytosol)
   Genes: GGS_RS09560
   MetaNetX MNXR84837

11. pyruvate oxidase, EC 1.2.3.3
   H+ + O2 + phosphate + Pyruvate -> Acetyl phosphate + CO2 + Hydrogen peroxide  (cytosol)
   Genes: GGS_RS05725 or GGS_RS05720 or GGS_RS05715 or GGS_RS05710 or WP_003054306.1 or WP_042357930.1 or WP_042357929.1
   MetaNetX MNXR4372

12. S lactate acetaldehyde lyase formate forming
   L-lactate -> Acetaldehyde + Formate  (cytosol)
   Genes: GGS_RS05295

13. L-Lactate dehydrogenase, irreversible
   2 Ferricytochrome c + L-lactate -> 2 Ferrocytochrome C + 2 H+ + Pyruvate  (cytosol)
   Genes: I6H74_RS06495 or GGS_RS04635

14. L-Lactate dehydrogenase (ubiquinone), EC 1.1.2.3
   L-lactate + Ubiquinone-8 -> Pyruvate + Ubiquinol-8  (cytosol)
   Genes: I6H74_RS06495 or GGS_RS04635
   MetaNetX MNXR55668

15. L-Lactate dehydrogenase (menaquinone), EC 1.1.2.3
   L-lactate + Menaquinone 8 -> Menaquinol 8 + Pyruvate  (cytosol)
   Genes: GGS_RS04635 or I6H74_RS06495
   MetaNetX MNXR69304

16. Malic Enzyme (NADP), EC 1.1.1.40
   L-malate + NADP+ -> CO2 + NADPH + Pyruvate  (cytosol)
   Genes: GGS_RS04445
   Rhea 18256; KEGG R00216; MetaNetX MNXR101443

17. Pyrophosphate:acetate phosphotransferase
   Acetate + Diphosphate -> Acetyl phosphate + phosphate  (cytosol)
   Genes: arcC or GGS_RS07415
   MetaNetX MNXR8294

18. Hydroxyacylglutathione Hydrolase, EC 3.1.2.6
   H2O + (R)-S-lactoylglutathionate(1-) -> Reduced glutathione + H+ + D-lactate  (cytosol)
   Genes: GGS_RS03370
   Rhea 25248; KEGG R01736; MetaNetX MNXR100353

19. Lactoylglutathione Lyase, EC 4.4.1.5
   Reduced glutathione + methylglyoxal -> (R)-S-lactoylglutathionate(1-)  (cytosol)
   Genes: GGS_RS02730 or WP_003049924.1
   Rhea 19072; KEGG R02530; MetaNetX MNXR100355

Genes: WP_015017449.1, WP_003055472.1, GGS_RS09580, GGS_RS00310, GGS_RS09635, GGS_RS08585, GGS_RS08590, GGS_RS00690, WP_003058485.1, GGS_RS09320, WP_015017416.1, GGS_RS00315, WP_003055460.1, GGS_RS02810, GGS_RS02805, GGS_RS02800, GGS_RS03370, GGS_RS05295, GGS_RS02730, WP_003049924.1, I6H74_RS06495, GGS_RS04635, GGS_RS04445, GGS_RS09005, GGS_RS09630, GGS_RS00900, GGS_RS02190, GGS_RS00870, GGS_RS09625, GGS_RS09560, arcC, GGS_RS07415, WP_015016957.1, GGS_RS04525, GGS_RS05725, GGS_RS05720, GGS_RS05715, GGS_RS05710, WP_003054306.1, WP_042357930.1, WP_042357929.1

Subsystem: Pyruvate metabolism